2702.475 (emmamglass/bacterialvaginosis_interactions): Valine, leucine and isoleucine degradation
Organism: Gardnerella vaginalis
4 reactions and 3 genes.
The model file names no subsystems; reactions are grouped by the subsystem or pathway that their identifiers have in BiGG, VMH, KEGG or MetaCyc, so a group may be only a fragment of its pathway.
Gene identifiers with a prefix, such as gva:HMPREF0424_0858, appear to be sequence matches in KEGG and can belong to other species.

reaction | equation | compartment | EC | gene rule | PMID
Valine Transaminase | L-Valine + 2-Oxoglutarate <-> 3-Methyl-2-oxobutanoate + L-Glutamate | cytosol | 2.6.1.42, 2.6.1.6 | gva:HMPREF0424_0858 | -
Isoleucine Transaminase | L-Isoleucine + 2-Oxoglutarate <-> 3MOP + L-Glutamate | cytosol | 2.6.1.42 | gva:HMPREF0424_0858 | -
BRANCHED-CHAINAMINOTRANSFERLEU-RXN | L-Leucine + 2-Oxoglutarate <-> 4MOP + L-Glutamate | cytosol | 2.6.1.42, 2.6.1.6, 2.6.1.67 | gva:HMPREF0424_0858 | -
Propionyl-Coa Carboxylase | ATP + Propionyl-CoA + H2CO3 -> D-methylmalonyl-CoA + ADP + Phosphate + H+ | cytosol | 6.4.1.3 | gvh:HMPREF9231_0304 or gva:HMPREF0424_1199 | -

Genes: gva:HMPREF0424_0858, gvh:HMPREF9231_0304, gva:HMPREF0424_1199